cytokinin biosynthesis in an organism or community that the file does not name
Subsystem of Model Exported from COBRA Toolbox (emilpaulitz/PCM), a genome-scale metabolic model of an organism or community that the file does not name. It holds 6 reactions and 1 gene.

1. dimethylallyl-diphosphate:ADP dimethylallyltransferase (R08052), EC 2.5.1.112
   Adenosine 5-diphosphate + 3 H+, proton + Dimethylallyl_diphosphate -> Diphosphate, Pyrophosphate + N6-Prenyladenosine 5'-diphosphate  (chloroplast)
   Genes: ATTul_0_1G33130
   Rhea 36327, 36328; KEGG R08052; MetaNetX MNXR111633

2. isopentenyladenosine-5'-diphosphate,NADPH---hemoprotein reductase:oxygen oxidoreductase (trans-zeatin-riboside-diphosphate-forming) (R08054), EC 1.14.13.-
   O2, oxygen + H+, proton + [Reduced NADPH---hemoprotein reductase] + N6-Prenyladenosine 5'-diphosphate <-> H2O, water + [Oxidized NADPH---hemoprotein reductase] + trans-Zeatin riboside diphosphate  (chloroplast)
   KEGG R08054; MetaNetX MNXR111635

3. trans-Zeatin riboside diphosphate dephosphorylation (R08064)
   H2O, water + trans-Zeatin riboside diphosphate <-> Orthophosphate + 2 H+, proton + trans-Zeatin riboside monophosphate  (chloroplast)
   KEGG R08064; MetaNetX MNXR111645

4. dimethylallyl-diphosphate:ATP dimethylallyltransferase (R08051), EC 2.5.1.112
   Adenosine 5-triphosphate + 4 H+, proton + Dimethylallyl_diphosphate -> Diphosphate, Pyrophosphate + N6-Prenyladenosine 5'-triphosphate  (chloroplast)
   Genes: ATTul_0_1G33130
   Rhea 36331, 36332; KEGG R08051; MetaNetX MNXR111632

5. trans-Zeatin riboside monophosphate dephosphorylation (R08070)
   H2O, water + trans-Zeatin riboside monophosphate <-> Orthophosphate + 2 H+, proton + trans-Zeatin riboside  (chloroplast)
   KEGG R08070; MetaNetX MNXR139587

6. trans-zeatin riboside transporter, precursor for zeatin/cytokininin production (Tr_tZrib)
   trans-Zeatin riboside [chloroplast] -> trans-Zeatin riboside [cytosol]